newOryzae (nachonase/corOryzae): Riboflavin metabolism
Organism: an organism or community that the file does not name
8 reactions and 11 genes.

1. GTP 7,8-8,9-dihydrolase (diphosphate-forming), EC 3.5.4.25
   gtp => 2,5-diamino-6-hydroxy-4-(5'-phosphoribosylamino)-pyrimidine + diphosphate + formate  (cytosol)
   Genes: OAory_01017720 or OAory_01047880 or OAory_01077470
   Note: Included by getModelFromHomology

2. 2,5-diamino-6-hydroxy-4-(5-phosphoribosylamino)-pyrimidine 2-aminohydrolase, EC 3.5.4.26
   2,5-diamino-6-hydroxy-4-(5'-phosphoribosylamino)-pyrimidine + h2o => nh3 + 5-amino-6-(5-phosphoribosylamino)uracil  (cytosol)
   Genes: OAory_01084580 or OAory_01112340
   Note: Included by getModelFromHomology

3. 5-amino-6-(5-phosphoribitylamino)uracil:NADP+ 1'-oxidoreductase, EC 1.1.1.193
   nadph + 5-amino-6-(5-phosphoribosylamino)uracil => nadp(+) + 5-amino-6-(5'-phosphoribitylamino)uracil  (cytosol)
   Genes: OAory_01021900 or OAory_01112340
   Note: Included by getModelFromHomology

4. phosphoric monoester hydrolase, EC 3.1.3.-
   h2o + 5-amino-6-(5'-phosphoribitylamino)uracil => 5-amino-6-(d-ribitylamino)uracil + phosphate  (cytosol)
   Genes: OAory_01066990
   Note: Included by getModelFromHomology

5. 6,7-dimethyl-8-ribityllumazine synthase, EC 2.5.1.-, 2.5.1.78
   2-hydroxy-3-oxobutyl phosphate + 5-amino-6-(d-ribitylamino)uracil => 6,7-dimethyl-8-(1-d-ribityl)lumazine + 2 h2o + phosphate  (cytosol)
   Genes: OAory_01066270
   Note: Included by getModelFromHomology

6. 6,7-dimethyl-8-(1-D-ribityl)lumazine:6,7-dimethyl-8-(1-D-ribityl)lumazine 2,3-butanediyltransferase, EC 2.5.1.9
   2 6,7-dimethyl-8-(1-d-ribityl)lumazine => 5-amino-6-(d-ribitylamino)uracil + riboflavin  (cytosol)
   Genes: OAory_01066270 or OAory_01111160
   Note: Included by getModelFromHomology

7. D-ribulose 5-phosphate formate-lyase (L-3,4-dihydroxybutan-2-one-4-phosphate-forming), EC 4.1.99.12
   d-ribulose 5-phosphate => 2-hydroxy-3-oxobutyl phosphate + formate  (cytosol)
   Genes: OAory_01062840
   Note: Included by getModelFromHomology

8. ATP:FMN adenylyltransferase, EC 2.7.7.2
   atp + fmn => diphosphate + fad  (cytosol)
   Genes: OAory_01026930
   Note: Included by getModelFromHomology